Riboflavin metabolism in Mageeibacillus indolicus UPII9-5
Subsystem of 699246.3 (emmamglass/ProbioticsAndWomensHealth), a genome-scale metabolic model of Mageeibacillus indolicus UPII9-5. It holds 4 reactions and 5 genes.
The model file names no subsystems; reactions are grouped by the subsystem or pathway that their identifiers have in BiGG, VMH, KEGG or MetaCyc, so a group may be only a fragment of its pathway.
Gene identifiers with a prefix, such as jpo:G7058_09715, appear to be sequence matches in KEGG and can belong to other species.

1. 5-amino-6-(5-phosphoribitylamino)uracil phosphatase, EC 3.1.3.-, 3.1.3.104
   5-Amino-6--5-phosphoribitylaminouracil + H2O => 4--1-D-Ribitylamino-5-aminouracil + Phosphate  (cytosol)
   Genes: jpo:G7058_09715 or erm:EYR00_00090 or lpr:LBP_cg2384

2. Fmn Hydrolase, EC 3.1.3.-, 3.1.3.102, 3.1.3.2
   FMN + H2O => Riboflavin + Phosphate + H+  (cytosol)
   Genes: jpo:G7058_09715 or lpr:LBP_cg2384

3. ATP:riboflavin 5'-phosphotransferase, EC 2.7.1.26
   ATP + Riboflavin <=> ADP + FMN  (cytosol)
   Genes: clo:HMPREF0868_0253 or sbr:SY1_23010

4. ATP:FMN adenylyltransferase, EC 2.7.7.2
   ATP + FMN => PPi + FAD  (cytosol)
   Genes: clo:HMPREF0868_0253 or sbr:SY1_23010

Genes: jpo:G7058_09715, erm:EYR00_00090, lpr:LBP_cg2384, clo:HMPREF0868_0253, sbr:SY1_23010